GCA_900106755.1 (dienerlab/2026_strain_course): PWY-8425
Organism: an organism or community that the file does not name
9 reactions and 2 genes.

1. (3R)-3-Hydroxyacyl-CoA:NADP+ oxidoreductase (rxn06038_c0), EC 1.1.1.36
   NADP + (R)-3-Hydroxyacyl-CoA ⇌ H+ + NADPH + 3-Oxoacyl-CoA  (cytosol)
   Genes: FNNN01000002_1_146
   KEGG R01779; MetaNetX MNXR107165

2. 3_Hydroxybutyryl_CoA_reductase (rxn11381_c0), EC 1.1.1.36
   NAD + M_3_Hydroxybutyryl_CoA ⇌ 2 H+ + NADH + Acetoacetyl-CoA  (cytosol)
   Genes: FNNN01000002_1_146 or FNNN01000042_1_24

3. (R)-3-Hydroxybutanoyl-CoA:NADP+ oxidoreductase (rxn01453_c0), EC 1.1.1.36
   H+ + NADPH + Acetoacetyl-CoA → NADP + (R)-3-Hydroxybutanoyl-CoA  (cytosol)
   Genes: FNNN01000002_1_146 or FNNN01000042_1_24
   KEGG R01977; MetaNetX MNXR107256

4. (S)-3-Hydroxybutanoyl-CoA:NADP+ oxidoreductase (rxn03861_c0), EC 1.1.1.36
   2 H+ + NADPH + Acetoacetyl-CoA → NADP + 3-Hydroxybutanoyl-CoA  (cytosol)
   Genes: FNNN01000002_1_146 or FNNN01000042_1_24
   KEGG R05576; MetaNetX MNXR109694

5. (3R)-3-Hydroxyacyl-CoA:NADP+ oxidoreductase (rxn12767_c0), EC 1.1.1.36
   H+ + NADPH + 3-Oxodecanoyl-CoA ⇌ NADP + (R)-Hydroxydecanoyl-CoA  (cytosol)
   Genes: FNNN01000002_1_146 or FNNN01000042_1_24

6. (R)-Hydroxyacyl-CoA:NADP oxidoreductase (rxn12768_c0), EC 1.1.1.36
   H+ + NADPH + 3-Oxododecanoyl-CoA ⇌ NADP + (R)-3-Hydroxydodecanoyl-CoA  (cytosol)
   Genes: FNNN01000002_1_146 or FNNN01000042_1_24

7. (3R)-3-Hydroxyacyl-CoA:NADP+ oxidoreductase (rxn12769_c0), EC 1.1.1.36
   H+ + NADPH + 3-Oxotetradecanoyl-CoA ⇌ NADP + (R)-3-hydroxytetradecanoyl-coa  (cytosol)
   Genes: FNNN01000002_1_146 or FNNN01000042_1_24

8. (3R)-3-Hydroxyacyl-CoA:NADP+ oxidoreductase (rxn12770_c0), EC 1.1.1.36
   H+ + NADPH + 3-Oxohexanoyl-CoA ⇌ NADP + (R)-Hydroxyhexanoyl-CoA  (cytosol)
   Genes: FNNN01000002_1_146 or FNNN01000042_1_24

9. (3R)-3-Hydroxyacyl-CoA:NADP+ oxidoreductase (rxn12771_c0), EC 1.1.1.36
   H+ + NADPH + 3-Oxooctanoyl-CoA ⇌ NADP + (R)-Hydroxyoctanoyl-CoA  (cytosol)
   Genes: FNNN01000002_1_146 or FNNN01000042_1_24